Two-component system - Streptococcus equi subsp. zooepidemicus CY
KEGG pathway sequ02020
Organism: Streptococcus equi subsp. zooepidemicus CY (Prokaryotes > Bacteria > Bacilli > Streptococcus)
Genes are placed on KEGG's reference pathway by orthology. The organism may not use every step.
Class: Environmental Information Processing > Signal transduction

Two-component signal transduction systems enable bacteria to sense, respond, and adapt to changes in their environment or in their intracellular state. Each two-component system consists of a sensor protein-histidine kinase (HK) and a response regulator (RR). In the prototypical two-component pathway, the sensor HK phosphorylates its own conserved His residue in response to a signal(s) in the environment. Subsequently, the phosphoryl group of HK is transferred onto a specific Asp residue on the RR. The activated RR can then effect changes in cellular physiology, often by regulating gene expression. Two-component pathways thus often enable cells to sense and respond to stimuli by inducing changes in transcription.

## Interactions and regulation (reference wiring, genes placed by orthology)
Key: -> activation, -| inhibition, => induced expression, =| repressed expression, --- binding, -+- dissociation, ..> indirect effect, -/- lost interaction, ... state change.
Orthophosphate is linked to Q426_02315 [phoR] (relation type not given)
Q426_02315 [phoR] -> Q426_02310 [phoB1] (phosphorylation)
Bacitracin/Ramoplanin A2/Vancomycin is linked to Q426_01080 [liaS] (relation type not given)
Q426_01080 [liaS] -> Q426_01085 [liaR] (phosphorylation)
Q426_01085 [liaR] => Q426_01080 [liaS]; Q426_01085 [liaR]
Q426_02175 [vicK] -> Q426_02170 [vicR] (phosphorylation)
Bacitracin is linked to the complex of Q426_04195 [braE] + Q426_04200 [braD] (relation type not given)
Q426_07740 [saeS] -> Q426_07745 [saeR] (phosphorylation)
Q426_04565 [ciaH] -| Q426_04570 [ciaR]
Q426_04570 [ciaR] => Q426_04570 [ciaR]; Q426_04565 [ciaH]
Q426_00520 [arlS] -> Q426_00515 [arlR] (phosphorylation)
Q426_02115 [nisK] -> Q426_02110 [nisR] (phosphorylation)
Q426_02110 [nisR] => Q426_02105 [nisP]; Q426_02115 [nisK]; Q426_02110 [nisR]; Q426_02120 [nisF]; Q426_02125 [nisE]; Q426_02130 [nisG]
Q426_08110 [agrC]/Q426_01200 [agrC]/Q426_08105 [agrC] -> Q426_04355 [agrA]/Q426_08100 [agrA]/Q426_01195 [agrA] (phosphorylation)
Q426_01330 [yesM]/Q426_06475 [yesM] -> Q426_01335 [yesN]/Q426_03155 [yesN]/Q426_06480 [yesN] (phosphorylation)
Q426_04195 [braE] -> Q426_04185 [braS]
Q426_04185 [braS] -> Q426_04190 [braR] (phosphorylation)
Q426_04190 [braR] => Q426_04200 [braD]; Q426_04195 [braE]

## Genes
Q426_02315: histidine kinase [K07636; EC 2.7.13.3]
Q426_02310: PhoP family transcriptional regulator [K07658]
Q426_04605: phosphate-binding protein [K02040]
Q426_02320: phosphate ABC transporter substrate-binding protein [K02040]
Q426_09440: serine protease [K04771; EC 3.4.21.107]
Q426_02175: sensor kinase [K07652; EC 2.7.13.3]
Q426_02170: PhoP family transcriptional regulator [K07668]
Q426_09430: chromosomal replication initiation protein DnaA [K02313]
Q426_07740: histidine kinase [K10681; EC 2.7.13.3]
Q426_07745: PhoP family transcriptional regulator [K10682]
Q426_04195: ABC transporter permease [K19084]
Q426_04200: macrolide ABC transporter ATP-binding protein [K19083]
Q426_04185: histidine kinase [K19081; EC 2.7.13.3]
Q426_04190: PhoB family transcriptional regulator [K19082]
Q426_02770: D-alanine--poly(phosphoribitol) ligase [K03367; EC 6.1.1.13]
Q426_02775: D-alanyl-lipoteichoic acid biosynthesis protein DltB [K03739]
Q426_02780: D-alanine--poly(phosphoribitol) ligase [K14188; EC 6.1.1.13]
Q426_02785: D-alanyl-lipoteichoic acid biosynthesis protein DltD [K03740]
Q426_04565: TCS sensor kinase ciaH [K14982; EC 2.7.13.3]
Q426_04570: transcriptional regulator [K14983]
Q426_07305: D-alanyl-D-alanine carboxypeptidase [K07260; EC 3.4.17.14]
Q426_00520: ATPase [K18940; EC 2.7.13.3]
Q426_00515: PhoB family transcriptional regulator [K18941]
Q426_02115: lantibiotic two-protein sensor histidine kinase [K20487; EC 2.7.13.3]
Q426_02110: chemotaxis protein CheY [K20488]
Q426_02105: peptidase S8 [K20486; EC 3.4.21.-]
Q426_02120: lantibiotic ABC transporter ATP-binding protein [K20490]
Q426_02125: lantibiotic ABC transporter permease [K20491]
Q426_02130: lantibiotic transporter [K20492]
Q426_04275: [citrate [pro-3S]-lyase] ligase [K01910; EC 6.2.1.22]
Q426_04230: citrate lyase subunit gamma [K01646]
Q426_04225: citrate lyase [K01644; EC 4.1.3.34]
Q426_04220: citrate lyase subunit alpha [K01643; EC 2.8.3.10]
Q426_04215: 2-(5''-triphosphoribosyl)-3'-dephospho-CoA synthase [K05964; EC 2.7.7.61]
Q426_04265: 2-(5''-triphosphoribosyl)-3'-dephospho-CoA synthase [K05966; EC 2.4.2.52]
Q426_08110: histidine kinase [K07706; EC 2.7.13.3]
Q426_01200: TCS sensor kinase [K07706; EC 2.7.13.3]
Q426_08105: histidine kinase [K07706; EC 2.7.13.3]
Q426_04355: accessory gene regulator A [K07707]
Q426_08100: accessory gene regulator A [K07707]
Q426_01195: response regulator [K07707]
Q426_06665: competence protein ComB [K12293]
Q426_10570: competence protein ComX [K12296]
Q426_00390: competence protein ComX [K12296]
Q426_09375: beta-lactamase [K01467; EC 3.5.2.6]
Q426_09705: TCS response regulator [K07694]
Q426_01080: sensor kinase [K11617; EC 2.7.13.3]
Q426_01085: transcriptional regulator [K11618]
Q426_01075: transporter [K11622]
Q426_09710: TCS sensor kinase [K14988]
Q426_07845: glutamine synthetase [K01915; EC 6.3.1.2]
Q426_01645: acetyl-CoA:acetoacetyl-CoA transferase subunit alpha [K01034; EC 2.8.3.8, 2.8.3.9]
Q426_01650: succinyl-CoA:3-ketoacid-CoA transferase [K01035; EC 2.8.3.8, 2.8.3.9]
Q426_02155: acetyl-CoA acetyltransferase [K00626; EC 2.3.1.9]
Q426_01640: acetyl-CoA acetyltransferase [K00626; EC 2.3.1.9]
Q426_01330: ATPase [K07718; EC 2.7.13.3]
Q426_06475: sensor histidine kinase [K07718; EC 2.7.13.3]
Q426_01335: AraC family transcriptional regulator [K07720]
Q426_03155: chemotaxis protein CheY [K07720]
Q426_06480: AraC family transcriptional regulator [K07720]
Q426_09130: phosphotyrosine protein phosphatase [K25307; EC 3.1.3.48]
